Nucleotide interconversion in Escherichia coli TW10722
Subsystem of AGORA2 Escherichia coli TW10722, a genome-scale metabolic model of Escherichia coli TW10722, version 2.01. It holds 77 reactions and 49 genes.

1. 2,3-Cyclic UMP 3-nucleotidohydrolase (23PDE2), EC 3.1.4.16
   2,3-cyclic UMP(1-) + H2O -> 3-UMP(2-) + H+  (cytosol)
   Genes: TW10722_RS0104435

2. 2,3-Cyclic CMP 3-nucleotidohydrolase (23PDE4), EC 3.1.4.16
   2,3-Cyclic CMP + H2O -> 3-cmp + H+  (cytosol)
   Genes: TW10722_RS0104435

3. 2,3-Cyclic AMP 3-nucleotidohydrolase (23PDE7), EC 3.1.4.16
   2,3-Cyclic AMP + H2O -> 3-AMP(2-) + H+  (cytosol)
   Genes: TW10722_RS0104435

4. 2,3-Cyclic GMP 3-nucleotidohydrolase (23PDE9), EC 3.1.4.16
   2,3-Cyclic GMP + H2O -> 3-GMP + H+  (cytosol)
   Genes: TW10722_RS0104435

5. Adenylate Kinase (ADK1), EC 2.7.4.3
   AMP + ATP <-> 2 ADP  (cytosol)
   Genes: 913090.3.2389_17.peg

6. adenylate kinase (Inorganic triphosphate) (ADK2), EC 2.7.4.3
   AMP + triphosphate(5-) <-> ADP + Diphosphate  (cytosol)
   Genes: TW10722_RS0111830

7. Adentylate Kinase (GTP) (ADK3), EC 2.7.4.10, 2.7.4.4
   AMP + GTP <-> ADP + GDP  (cytosol)
   Genes: 913090.3.2389_17.peg

8. Adenylate Cyclase (ADNCYC), EC 4.6.1.1
   ATP -> 3,5-cyclic AMP(1-) + Diphosphate  (cytosol)
   Genes: (TW10722_RS0114955 or TW10722_RS0119625) or (TW10722_RS0119625 or TW10722_RS0114955)

9. ADPribose Diphosphatase (ADPRDP), EC 3.6.1.13
   ADPribose + H2O -> AMP + 2 H+ + alpha-D-Ribose 5-phosphate  (cytosol)
   Genes: TW10722_RS0119715

10. AMP nucleosidase (AMPN), EC 3.2.2.4
   AMP + H2O -> Adenine + alpha-D-Ribose 5-phosphate  (cytosol)
   Genes: TW10722_RS0120865

11. adenine deaminase (ADD), EC 3.5.4.2
   Adenine + H2O + H+ -> Hypoxanthine + Ammonium  (cytosol)
   Genes: TW10722_RS0117950

12. hypoxanthine dehydrogenase (HXAND), EC 1.17.1.4
   H2O + Hypoxanthine + NAD+ -> H+ + NADH + Xanthine  (cytosol)
   Genes: TW10722_RS0111120 or TW10722_RS0103305 or TW10722_RS0103310 or TW10722_RS0103315

13. Purine-Nucleoside Phosphorylase (Xanthosine) (PUNP7), EC 2.4.2.-, 2.4.2.1
   phosphate + xanthosine <-> alpha-D-Ribose 1-phosphate + Xanthine  (cytosol)
   Genes: TW10722_RS0122140

14. Purine-Nucleoside Phosphorylase (Adenosine) (PUNP1), EC 2.4.2.1
   Adenosine + phosphate <-> Adenine + alpha-D-Ribose 1-phosphate  (cytosol)
   Genes: TW10722_RS0122140

15. Ap4A hydrolase (AP4AH), EC 3.6.1.41
   P(1),P(4)-bis(5-adenosyl) tetraphosphate(4-) + H2O -> 2 ADP + 2 H+  (cytosol)
   Genes: TW10722_RS0109795

16. 3, 5-Bisphosphate Nucleotidase (BPNT), EC 3.1.3.7, 3.1.3.97
   H2O + adenosine 3,5-bismonophosphate(4-) -> AMP + phosphate  (cytosol)

17. ATPcytidine 5-Phosphotransferase (CYTDK1), EC 2.7.1.213, 2.7.1.48
   ATP + Cytidine -> ADP + CMP + H+  (cytosol)
   Genes: TW10722_RS0112750

18. cytidine kinase (GTP) (CYTDK2), EC 2.7.1.213, 2.7.1.48
   Cytidine + GTP -> CMP + GDP + H+  (cytosol)
   Genes: TW10722_RS0112750

19. Cytidylate Kinase (CMP) (CYTK1), EC 2.7.4.14, 2.7.4.25
   ATP + CMP <-> ADP + CDP  (cytosol)
   Genes: TW10722_RS0100065

20. adenylate kinase (CTP) (ADK5)
   AMP + CTP <-> ADP + CDP  (cytosol)
   Genes: 913090.3.2389_17.peg

21. Nucleoside-Diphosphate Kinase (ATP:CDP) (NDPK3), EC 2.7.4.6
   ATP + CDP <-> ADP + CTP  (cytosol)
   Genes: TW10722_RS0113795

22. dCTP deaminase (DCTPD2), EC 3.5.4.13
   CTP + H2O + H+ -> Ammonium + UTP  (cytosol)
   Genes: TW10722_RS0112745

23. CTP Synthase (NH3) (CTPS1), EC 6.3.4.2
   ATP + Ammonium + UTP -> ADP + CTP + 2 H+ + phosphate  (cytosol)
   Genes: TW10722_RS0102800

24. ribonucleoside-triphosphate reductase (CTP) (RNTR3), EC 1.17.4.2
   CTP + Reduced thioredoxin -> dCTP + H2O + Oxidized thioredoxin  (cytosol)
   Genes: TW10722_RS0110200

25. adenylate kinase (dCTP) (ADK8)
   AMP + dCTP <-> ADP + dCDP  (cytosol)
   Genes: 913090.3.2389_17.peg

26. Cytidylate Kinase (dCMP) (CYTK2), EC 2.7.4.13, 2.7.4.14, 2.7.4.25
   ATP + dCMP <-> ADP + dCDP  (cytosol)
   Genes: TW10722_RS0100065

27. Nucleoside-Diphosphate Kinase (ATP:dCDP) (NDPK7), EC 2.7.4.6
   ATP + dCDP <-> ADP + dCTP  (cytosol)
   Genes: TW10722_RS0113795

28. dCTP deaminase (DCTPD), EC 3.5.4.13
   dCTP + H2O + H+ -> dUTP + Ammonium  (cytosol)
   Genes: TW10722_RS0112745

29. adenylate kinase (dUTP) (ADK11)
   AMP + dUTP <-> ADP + dUDP  (cytosol)
   Genes: 913090.3.2389_17.peg

30. Nucleoside-Diphosphate Kinase (ATP:dUDP) (NDPK6), EC 2.7.4.6
   ATP + dUDP <-> ADP + dUTP  (cytosol)
   Genes: TW10722_RS0113795

31. UTPcytidine 5-phosphotransferase (CYTDK4), EC 2.7.1.48
   Cytidine + UTP -> CMP + H+ + UDP  (cytosol)
   Genes: TW10722_RS0112750

32. Nucleoside-Diphosphate Kinase (ATP:UDP) (NDPK2), EC 2.7.4.6
   ATP + UDP <-> ADP + UTP  (cytosol)
   Genes: 913090.3.2786_16.peg

33. ribonucleoside-triphosphate reductase (UTP) (RNTR4), EC 1.17.4.2
   Reduced thioredoxin + UTP -> dUTP + H2O + Oxidized thioredoxin  (cytosol)
   Genes: TW10722_RS0110200

34. Uridine triphosphate:AMP phosphotransferase (UTPATPT), EC 2.7.4.10
   AMP + UTP <-> ADP + UDP  (cytosol)
   Genes: 913090.3.2389_17.peg

35. Ribonucleoside-Diphosphate Reductase (CDP) (RNDR3), EC 1.17.4.1
   CDP + Reduced thioredoxin -> dCDP + H2O + Oxidized thioredoxin  (cytosol)
   Genes: (TW10722_RS0101975 or TW10722_RS0124825) or (TW10722_RS0118480 and TW10722_RS0118470 and TW10722_RS0118475) or (TW10722_RS0101970 or TW10722_RS0124830)

36. Deoxyguanylate Kinase (dGMP:ATP) (DGK1), EC 2.7.4.12, 2.7.4.13, 2.7.4.8
   ATP + dGMP <-> ADP + dGDP  (cytosol)
   Genes: TW10722_RS0118055 or TW10722_RS0120465

37. adenylate kinase (dGTP) (ADK9)
   AMP + dGTP <-> ADP + dGDP  (cytosol)
   Genes: 913090.3.2389_17.peg

38. Nucleoside-Diphosphate Kinase (ATP:dGDP) (NDPK5), EC 2.7.4.6
   ATP + dGDP <-> ADP + dGTP  (cytosol)
   Genes: TW10722_RS0113795

39. Deoxyuridine Kinase (ATP:Deoxyuridine) (DURIK1), EC 2.7.1.145, 2.7.1.21
   ATP + Deoxyuridine -> ADP + dUMP + H+  (cytosol)
   Genes: TW10722_RS0128780

40. Thymidylate Synthase (TMDS), EC 2.1.1.45
   dUMP + 5,10-Methylenetetrahydrofolate -> 7,8-Dihydrofolate + dTMP  (cytosol)
   Genes: 913090.3.4971_20.peg or 913090.3.628_20.peg

41. DTMP Kinase (DTMPK), EC 2.7.4.12, 2.7.4.13, 2.7.4.9
   ATP + dTMP -> ADP + dTDP  (cytosol)
   Genes: TW10722_RS0110455

42. adenylate kinase (dTTP) (ADK10)
   AMP + dTTP <-> ADP + dTDP  (cytosol)
   Genes: 913090.3.2389_17.peg

43. Nucleoside-Diphosphate Kinase (ATP:dTDP) (NDPK4), EC 2.7.4.6
   ATP + dTDP <-> ADP + dTTP  (cytosol)
   Genes: TW10722_RS0113795

44. Deoxyuridine Phosphorylase (DURIPP), EC 2.4.2.1, 2.4.2.2, 2.4.2.3, 2.4.2.4
   Deoxyuridine + phosphate <-> 2-Deoxy-D-ribose 1-phosphate + uracil  (cytosol)
   Genes: TW10722_RS0122140

45. guanosine-5-triphosphate,3-diphosphate diphosphatase (GTPDPDP), EC 3.6.1.40
   Guanosine 3-diphosphate 5-triphosphate + H2O -> H+ + phosphate + Guanosine 3,5-bis(diphosphate)  (cytosol)
   Genes: TW10722_RS0115095

46. guanosine-3,5-bis(diphosphate) 3-diphosphatase (PPGPPDP), EC 3.1.7.2
   H2O + Guanosine 3,5-bis(diphosphate) -> GDP + Diphosphate  (cytosol)
   Genes: TW10722_RS0102820 or TW10722_RS0118045

47. Inosine hydrolase (INSH), EC 3.2.2.8
   H2O + Inosine -> Hypoxanthine + D-ribose  (cytosol)
   Genes: TW10722_RS0109895 or TW10722_RS0101635

48. Nucleoside-Diphosphate Kinase (ATP:GDP) (NDPK1), EC 2.7.4.6
   ATP + GDP <-> ADP + GTP  (cytosol)
   Genes: TW10722_RS0113795

49. 5-Nucleotidase (dAMP) (NTD6), EC 3.1.3.5, 3.1.3.89
   dAMP(2-) + H2O -> 2-deoxyadenosine + phosphate  (cytosol)
   Genes: TW10722_RS0111800

50. Deoxyadenosine Deaminase (DADA), EC 3.5.4.4
   2-deoxyadenosine + H2O + H+ -> Deoxyinosine + Ammonium  (cytosol)
   Genes: TW10722_RS0116595

51. 5-Nucleotidase (AMP) (NTD7), EC 3.1.3.5
   AMP + H2O -> Adenosine + phosphate  (cytosol)
   Genes: TW10722_RS0111800

52. 5-Nucleotidase (dGMP) (NTD8), EC 3.1.3.5, 3.1.3.89
   dGMP + H2O -> Deoxyguanosine + phosphate  (cytosol)
   Genes: TW10722_RS0111800

53. Ribonucleoside-Diphosphate Reductase (ADP) (RNDR1), EC 1.17.4.1
   ADP + Reduced thioredoxin -> dADP + H2O + Oxidized thioredoxin  (cytosol)
   Genes: (TW10722_RS0124825 or TW10722_RS0101975) or (TW10722_RS0118480 and TW10722_RS0118470 and TW10722_RS0118475) or (TW10722_RS0124830 or TW10722_RS0101970)

54. adenylate kinase (dATP) (ADK7)
   AMP + dATP <-> ADP + dADP  (cytosol)
   Genes: 913090.3.2389_17.peg

55. guanylate kinase (GMPdATP) (GK2), EC 2.7.4.8
   dATP + GMP <-> dADP + GDP  (cytosol)
   Genes: TW10722_RS0120465 or TW10722_RS0118055

56. Nucleoside-Diphosphate Kinase (ATP:dADP) (NDPK8), EC 2.7.4.6
   ATP + dADP <-> ADP + dATP  (cytosol)
   Genes: TW10722_RS0113795

57. ATP:AMP Phosphotransferase Ec:2.7.4.11 (r0345)
   ATP + dAMP(2-) <-> ADP + dADP  (cytosol)
   Genes: TW10722_RS0111830

58. Ribonucleoside-Diphosphate Reductase (GDP) (RNDR2), EC 1.17.4.1
   GDP + Reduced thioredoxin -> dGDP + H2O + Oxidized thioredoxin  (cytosol)
   Genes: (TW10722_RS0124825 or TW10722_RS0101975) or (TW10722_RS0118480 and TW10722_RS0118475 and TW10722_RS0118470) or (TW10722_RS0101970 or TW10722_RS0124830)

59. Ribonucleoside-Diphosphate Reductase (UDP) (RNDR4), EC 1.17.4.1
   Reduced thioredoxin + UDP -> dUDP + H2O + Oxidized thioredoxin  (cytosol)
   Genes: (TW10722_RS0124825 or TW10722_RS0101975) or (TW10722_RS0118480 and TW10722_RS0118475 and TW10722_RS0118470) or (TW10722_RS0101970 or TW10722_RS0124830)

60. ribonucleoside-triphosphate reductase (ATP) (RNTR1), EC 1.17.4.2
   ATP + Reduced thioredoxin -> dATP + H2O + Oxidized thioredoxin  (cytosol)
   Genes: TW10722_RS0110200

61. ribonucleoside-triphosphate reductase (GTP) (RNTR2), EC 1.17.4.2
   GTP + Reduced thioredoxin -> dGTP + H2O + Oxidized thioredoxin  (cytosol)
   Genes: TW10722_RS0110200

62. Sulfate Adenylyltransferase (SADT), EC 2.7.7.4
   ATP + H+ + sulfate -> 5-adenylyl sulfate(2-) + Diphosphate  (cytosol)
   Genes: 913090.3.4218_10.peg or 913090.3.4219_9.peg

63. Adenylyl-Sulfate Kinase (ADSK), EC 2.7.1.25
   5-adenylyl sulfate(2-) + ATP -> ADP + H+ + Phosphoadenosine phosphosulfate  (cytosol)
   Genes: 913090.3.4220.peg

64. Thymidine Kinase (ATP:Thymidine) (TMDK1), EC 2.7.1.145, 2.7.1.21
   ATP + Thymidine -> ADP + dTMP + H+  (cytosol)
   Genes: TW10722_RS0128780

65. UMP Kinase (UMPK), EC 2.7.4.14, 2.7.4.22, 2.7.4.4
   ATP + UMP <-> ADP + UDP  (cytosol)

66. Adenylosuccinate Synthase (ADSS), EC 6.3.4.4
   L-aspartate + GTP + IMP -> N6-(1,2-Dicarboxyethyl)-AMP + GDP + 2 H+ + phosphate  (cytosol)
   Genes: 913090.3.940.peg

67. ITPcytidine 5-phosphotransferase (CYTDK3), EC 2.7.4.14
   Cytidine + ITP(3-) -> CMP + H+ + IDP(3-)  (cytosol)
   Genes: TW10722_RS0100065

68. Nucleoside-Diphosphate Kinase (ATP:IDP) (NDPK9), EC 2.7.4.6
   ATP + IDP(3-) <-> ADP + ITP(3-)  (cytosol)
   Genes: TW10722_RS0113795

69. Guanylate Kinase (GMP:ATP) (GK1), EC 2.7.4.8
   ATP + GMP <-> ADP + GDP  (cytosol)
   Genes: TW10722_RS0118055 or TW10722_RS0120465

70. GMP Reductase (GMPR), EC 1.7.1.7
   GMP + 2 H+ + NADPH -> IMP + NADP+ + Ammonium  (cytosol)
   Genes: 913090.3.1914.peg

71. IMP Dehydrogenase (IMPD), EC 1.1.1.205
   H2O + IMP + NAD+ -> H+ + NADH + Xanthosine 5-phosphate  (cytosol)
   Genes: 913090.3.2775_19.peg

72. GMP Synthase (GMPS2), EC 6.3.5.2
   ATP + L-glutamine + H2O + Xanthosine 5-phosphate -> AMP + L-glutamate + GMP + 2 H+ + Diphosphate  (cytosol)
   Genes: 913090.3.2776_17.peg

73. 5-Nucleotidase (GMP) (NTD9), EC 3.1.3.5
   GMP + H2O -> Guanosine + phosphate  (cytosol)
   Genes: TW10722_RS0111800

74. Guanosine ribohydrolase (GNNUC), EC 3.2.2.1
   Guanosine + H2O -> Guanine + D-ribose  (cytosol)
   Genes: TW10722_RS0109895 or TW10722_RS0101635

75. guanosine kinase (GSNK), EC 2.7.1.73
   ATP + Guanosine -> ADP + GMP + H+  (cytosol)
   Genes: TW10722_RS0111815

76. 5-Nucleotidase (XMP) (NTD10), EC 3.1.3.5
   H2O + Xanthosine 5-phosphate -> phosphate + xanthosine  (cytosol)
   Genes: TW10722_RS0111800

77. Xanthosine hydrolase (XTSNH), EC 3.2.2.8
   H2O + xanthosine -> D-ribose + Xanthine  (cytosol)
   Genes: TW10722_RS0101635 or TW10722_RS0109895

Genes: TW10722_RS0104435, TW10722_RS0117950, 913090.3.2389_17.peg, TW10722_RS0111830, TW10722_RS0114955, TW10722_RS0119625, TW10722_RS0119715, 913090.3.4220.peg, 913090.3.940.peg, TW10722_RS0120865, TW10722_RS0109795, TW10722_RS0102800, TW10722_RS0112750, TW10722_RS0100065, TW10722_RS0116595, TW10722_RS0112745, TW10722_RS0118055, TW10722_RS0120465, TW10722_RS0110455, TW10722_RS0128780, TW10722_RS0122140, 913090.3.1914.peg, 913090.3.2776_17.peg, TW10722_RS0109895, TW10722_RS0101635, TW10722_RS0111815, TW10722_RS0115095, TW10722_RS0111120, TW10722_RS0103305, TW10722_RS0103310, TW10722_RS0103315, 913090.3.2775_19.peg, TW10722_RS0113795, 913090.3.2786_16.peg, TW10722_RS0111800, TW10722_RS0102820, TW10722_RS0118045, TW10722_RS0124825, TW10722_RS0101975, TW10722_RS0118480, TW10722_RS0118470, TW10722_RS0118475, TW10722_RS0124830, TW10722_RS0101970, TW10722_RS0110200, 913090.3.4218_10.peg, 913090.3.4219_9.peg, 913090.3.4971_20.peg, 913090.3.628_20.peg